Citric acid cycle in Shewanella sp. S7
Subsystem of Shewanella_sp_S7_bc7_testmultiplegenomes (TheMEMOLab/SalmonMicrobialGenomeAtlas_SMGA), a genome-scale metabolic model of Shewanella sp. S7. It holds 17 reactions and 20 genes.

reaction | equation | compartment | EC | gene rule | PMID
aconitase (half-reaction A, Citrate hydro-lyase) | Citrate ⇌ cis-Aconitate + H2O | cytosol | 4.2.1.3 | Shewanella_sp._S7_bc7__testmultiplegenomes.RAST.CDS.2040 | -
aconitase (half-reaction B, Isocitrate hydro-lyase) | cis-Aconitate + H2O ⇌ Isocitrate | cytosol | 4.2.1.3 | Shewanella_sp._S7_bc7__testmultiplegenomes.RAST.CDS.2040 | -
Isocitrate lyase | Isocitrate → glyoxylate + Succinate | cytosol | 4.1.3.1 | Shewanella_sp._S7_bc7__testmultiplegenomes.RAST.CDS.3949 | -
succinate dehydrogenase | FAD + Succinate ⇌ FADH2 + Fumarate | cytosol | 1.3.5.1 | Shewanella_sp._S7_bc7__testmultiplegenomes.RAST.CDS.612 or Shewanella_sp._S7_bc7__testmultiplegenomes.RAST.CDS.613 | -
fumarate reductase | Fumarate + Menaquinol 8 → Menaquinone 8 + Succinate | cytosol | - | Shewanella_sp._S7_bc7__testmultiplegenomes.RAST.CDS.612 and Shewanella_sp._S7_bc7__testmultiplegenomes.RAST.CDS.613 | -
succinate dehydrogenase (irreversible) | Ubiquinone-8 + Succinate → Fumarate + Ubiquinol-8 | cytosol | - | (Shewanella_sp._S7_bc7__testmultiplegenomes.RAST.CDS.2071 or Shewanella_sp._S7_bc7__testmultiplegenomes.RAST.CDS.3196) or (Shewanella_sp._S7_bc7__testmultiplegenomes.RAST.CDS.613 and Shewanella_sp._S7_bc7__testmultiplegenomes.RAST.CDS.612) or Shewanella_sp._S7_bc7__testmultiplegenomes.RAST.CDS.610 or Shewanella_sp._S7_bc7__testmultiplegenomes.RAST.CDS.611 or (Shewanella_sp._S7_bc7__testmultiplegenomes.RAST.CDS.2070 or Shewanella_sp._S7_bc7__testmultiplegenomes.RAST.CDS.3195) | -
fumarate reductase | 2-Demethylmenaquinol 8 + Fumarate → 2-Demethylmenaquinone 8 + Succinate | cytosol | 1.3.99.1 | Shewanella_sp._S7_bc7__testmultiplegenomes.RAST.CDS.612 and Shewanella_sp._S7_bc7__testmultiplegenomes.RAST.CDS.613 | -
succinyl-CoA synthetase (ADP-forming) | ATP + CoA + Succinate ⇌ ADP + phosphate + Succinyl-CoA | cytosol | 6.2.1.5 | Shewanella_sp._S7_bc7__testmultiplegenomes.RAST.CDS.606 and Shewanella_sp._S7_bc7__testmultiplegenomes.RAST.CDS.607 | -
succinyl-CoA:enzyme N6-(dihydrolipoyl)lysine S-succinyltransferase, irreversible | dihydrolipoamide + Succinyl-CoA → S-Succinyldihydrolipoamide + CoA | cytosol | - | Shewanella_sp._S7_bc7__testmultiplegenomes.RAST.CDS.608 | -
3-Carboxy-1-hydroxypropyl-ThPP:lipoamide | 3-Carboxy-1-hydroxypropyl-ThPP + lipoamide ⇌ S-Succinyldihydrolipoamide + Thiamine diphosphate | cytosol | - | Shewanella_sp._S7_bc7__testmultiplegenomes.RAST.CDS.609 | -
2-oxoglutarate dehydrogenase | 2-Oxoglutarate + H+ + Thiamine diphosphate → 3-Carboxy-1-hydroxypropyl-ThPP + CO2 | cytosol | - | Shewanella_sp._S7_bc7__testmultiplegenomes.RAST.CDS.609 | -
Fumarase | Fumarate + H2O ⇌ L-malate | cytosol | 4.2.1.2 | Shewanella_sp._S7_bc7__testmultiplegenomes.RAST.CDS.3148 or Shewanella_sp._S7_bc7__testmultiplegenomes.RAST.CDS.34 | -
Malate Dehydrogenase | L-malate + NAD+ ⇌ H+ + NADH + Oxaloacetate | cytosol | 1.1.1.299, 1.1.1.37 | Shewanella_sp._S7_bc7__testmultiplegenomes.RAST.CDS.1798 | -
Oxaloacetate synthase, reversible | Citrate + CoA + H+ ⇌ Acetyl-CoA + H2O + Oxaloacetate | cytosol | - | Shewanella_sp._S7_bc7__testmultiplegenomes.RAST.CDS.614 | -
phosphoenolpyruvate carboxykinase | ATP + Oxaloacetate → ADP + CO2 + Phosphoenolpyruvate | cytosol | 4.1.1.49 | Shewanella_sp._S7_bc7__testmultiplegenomes.RAST.CDS.2751 | -
malic enzyme (NAD) | L-malate + NAD+ → CO2 + NADH + Pyruvate | cytosol | 1.1.1.38, 1.1.1.39 | Shewanella_sp._S7_bc7__testmultiplegenomes.RAST.CDS.1741 | -
succinate dehyrdogenase | FADH2 + Ubiquinone-8 ⇌ FAD + Ubiquinol-8 | cytosol | - | Shewanella_sp._S7_bc7__testmultiplegenomes.RAST.CDS.613 or Shewanella_sp._S7_bc7__testmultiplegenomes.RAST.CDS.612 | -